bsubtilis (hollowjellyfish0405/GEM-Analysis-gapseq-AlphaGEM-Zebrafish): mevalonate pathway IV (archaea)
Organism: an organism or community that the file does not name
4 reactions and 4 genes.

1. Acetyl-CoA:acetyl-CoA C-acetyltransferase, EC 2.3.1.16, 2.3.1.9
   2 Acetyl-CoA ⇌ CoA + Acetoacetyl-CoA  (cytosol)
   Genes: sp_O32177_O32177 or sp_P45855_P45855

2. Isopentenyl-diphosphate delta3-delta2-isomerase, EC 5.3.3.2
   Isopentenyldiphosphate ⇌ DMAPP  (cytosol)
   Genes: sp_P50740_P50740

3. butanoyl-CoA:acetyl-CoA C-butanoyltransferase, EC 2.3.1.9, 2.3.1.16
   Acetyl-CoA + Butyryl-CoA ⇌ CoA + 3-Oxohexanoyl-CoA  (cytosol)
   Genes: (sp_O32177_O32177 and sp_P45855_P45855) or sp_O07618_O07618

4. Isopentenyl phosphate isomerase, EC 5.3.3.2
   Isopentenyl phosphate ⇌ DMAP  (cytosol)
   Genes: sp_P50740_P50740

Genes: sp_O32177_O32177, sp_P45855_P45855, sp_P50740_P50740, sp_O07618_O07618